One subsystem of BV (cumbof/muODE), a genome-scale metabolic model of an organism or community that the file does not name: 16 reactions and 15 genes.

1. (S)-malate:NAD+ oxidoreductase, EC 1.1.1.37
   NAD + L-Malate ⇌ H+ + NADH + Oxaloacetate  (cytosol)
   Genes: CP000139_1_261

2. (S)-Lactate:NAD+ oxidoreductase, EC 1.1.1.27
   NAD + L-Lactate ⇌ Pyruvate + H+ + NADH  (cytosol)
   Genes: CP000139_1_2910

3. (R)-Methylmalonyl-CoA CoA-carbonylmutase, EC 5.4.99.2
   L-methylmalonyl-CoA ⇌ Succinyl-CoA  (cytosol)
   Genes: CP000139_1_320 and CP000139_1_321

4. Propanoyl-CoA: succinate CoA-transferase, EC 2.8.3.27
   Succinate + Propionyl-CoA ⇌ Succinyl-CoA + Propionate  (cytosol)
   Genes: CP000139_1_1182

5. (S)-malate hydro-lyase (fumarate-forming), EC 4.2.1.2
   L-Malate ⇌ H2O + Fumarate  (cytosol)
   Genes: CP000139_1_1887 or CP000139_1_3908

6. fumarate reductase, EC 1.3.5.1
   Fumarate + Menaquinol 8 → Succinate + Menaquinone 8  (cytosol)
   Genes: CP000139_1_1130

7. fumarate reductase complex (i.e. FRD, involved in anaerobic respiration, repressed in aerobic respiration), EC 1.3.5.1
   Succinate + Ubiquinone-8 → Fumarate + Ubiquinol-8  (cytosol)
   Genes: CP000139_1_1130

8. fumarate reductase, EC 1.3.5.1
   Fumarate + 2-Demethylmenaquinol 8 → Succinate + 2-Demethylmenaquinone 8  (cytosol)
   Genes: CP000139_1_1130

9. Succinic dehydrogenase, EC 1.3.5.1
   Succinate + Ubiquinone-6 → Fumarate + Ubiquinol-6  (cytosol)
   Genes: CP000139_1_1130

10. fumarate reductase, EC 1.3.5.1
   Fumarate + Menaquinol6 → Succinate + Menaquinone6  (cytosol)
   Genes: CP000139_1_1130

11. succinate dehydrogenase (menaquinol 7:0 proton), EC 1.3.5.1
   Fumarate [cytosol] + mql7 [extracellular space] ⇌ Succinate [cytosol] + Menaquinone 7 [extracellular space]
   Genes: CP000139_1_1130

12. succinate dehydrogenase (methylmenaquinol 7: 0proton), EC 1.3.5.1
   Fumarate [cytosol] + methymenaquinol 7 [extracellular space] → Succinate [cytosol] + methylmenaquinone 7 [extracellular space]
   Genes: CP000139_1_1130

13. Methylmalonyl-CoA epimerase, EC 5.1.99.1
   L-methylmalonyl-CoA ⇌ D-methylmalonyl-CoA  (cytosol)

14. 3-Mercaptolactate:NAD+ oxidoreductase, EC 1.1.1.27
   NAD + 3-Mercaptolactate ⇌ H+ + NADH + Mercaptopyruvate  (cytosol)
   Genes: CP000139_1_2910

15. 3-(3,5-Diiodo-4-hydroxyphenyl)lactate:NAD+ oxidoreductase, EC 1.1.1.37
   NAD + 3-(3,5-Diiodo-4-hydroxyphenyl)lactate ⇌ H+ + NADH + 3,5-Diiodo-4-hydroxyphenylpyruvate  (cytosol)
   Genes: CP000139_1_261

16. methylmalonyl-CoA carboxy-lyase, EC 4.1.1.9
   H+ + L-methylmalonyl-CoA → CO2 + Propionyl-CoA  (cytosol)
   Genes: ((CP000139_1_1494 or CP000139_1_2517 or CP000139_1_3133) and (CP000139_1_2002 or CP000139_1_2514)) or CP000139_1_1062 or CP000139_1_2746

Subsystem: PWY-8086-GS